Pathway: RNA degradation - Mycobacterium canettii CIPT 140060008
KEGG pathway mcq03018
Organism: Mycobacterium canettii CIPT 140060008 (Prokaryotes > Bacteria > Actinomycetota > Mycobacterium)
Genes are placed on KEGG's reference pathway by orthology. The organism may not use every step.
Class: Genetic Information Processing > Folding, sorting and degradation

[Genes]
rne (BN44_50427): Putative ribonuclease E Rne [K08300; EC 3.1.26.12]
eno (BN44_11138): Putative enolase Eno [K01689; EC 4.2.1.11]
pnp (BN44_60245): Bifunctional protein polyribonucleotide nucleotidyltransferase GpsI: guanosine pentaphosphate synthetase + polyribonucleotide nucleotidyltransferase (polynucleotide phosphorylase) (PNPase) [K00962; EC 2.7.7.8]
deaD (BN44_11401): Putative cold-shock dead-box protein a homolog DeaD (ATP-dependent RNA helicase DeaD homolog) [K05592; EC 5.6.2.7]
rho (BN44_11452): Putative transcription termination factor Rho homolog [K03628]
BN44_60212: Conserved protein of unknown function [K12574; EC 3.1.-.-]
dnaK (BN44_10391): Putative chaperone protein DnaK (Heat Shock Protein 70) (Heat Shock 70 kDa Protein) (HSP70) [K04043]
groEL (BN44_10485): 60 kDa chaperonin 2 GroEL2 (protein cpn60.2) (GroEL protein 2) (65 kDa antigen) (heat shock protein 65) (cell wall protein A) (antigen A) [K04077; EC 5.6.1.7]
groL (BN44_80076): Cpn60 chaperonin GroEL, large subunit of GroESL [K04077; EC 5.6.1.7]
ppk (BN44_60467): Polyphosphate kinase Ppk1 (polyphosphoric acid kinase) (ATP-polyphosphate phosphotransferase) [K00937; EC 2.7.4.1]
pvdS (BN44_70013): Putative transcriptional regulatory protein PvdS (putative RNA polymerase sigma factor) [K22468; EC 2.7.4.34]
pcnA (BN44_120342): Putative poly(A) polymerase PcnA (polynucleotide adenylyltransferase) (NTP polymerase) (RNA adenylating enzyme) (poly(A) polymerase) [K00974; EC 2.7.7.72, 3.1.3.-, 3.1.4.-]
